One subsystem of AGORA2 Staphylococcus aureus M0173, a genome-scale metabolic model of Staphylococcus aureus M0173, version 2.01: 7 reactions and 4 genes.

- 5-Aminosalicylic Acid (Mesalamine) [extracellular space] + Acetyl-CoA [cytosol] → N-Acetyl-5-Aminosalicylic Acid [extracellular space] + CoA [cytosol]. 5-aminosalicylic acid acetylation, encoded by 1157013.3.857_49.peg.
- O2 [extracellular space] + R788 (Fostamatinib) [extracellular space] → CO2 [extracellular space] + H+ [cytosol] + phosphate [cytosol] + R406 [extracellular space]. Glycerone Phosphate Phosphohydrolase (Fostamatinib), encoded by 1157013.3.787.peg.
- Chloramphenicol + H+ + NADPH ⇌ H2O + NADP+ + Nitrosochloramphenicol in the cytosol. Chloramphenicol Microbiota nitroreduction, encoded by 1157013.3.682.peg.
- Clonazepam + 3 H+ + 3 NADPH ⇌ 7-Aminoclonazepam + 2 H2O + 3 NADP+ in the cytosol. Clonazepam Microbiota nitroreduction, encoded by 1157013.3.682.peg.
- Gemcitabine + H2O + H+ → 2,2-Difluorodeoxyuridine + Ammonium in the cytosol. Cytidine Deaminase (Gemcitabine), encoded by 1157013.3.2364.peg.
- Acetyl-CoA [cytosol] + Isoniazid [extracellular space] ⇌ N-Acetylisoniazid [extracellular space] + CoA [cytosol]. 5-aminosalicylic acid acetylation, encoded by 1157013.3.857_49.peg.
- 3 H+ + 3 NADPH + Nitrazepam, Benzalin, Neozepam ⇌ 7-Amino Nitrozepam + 2 H2O + 3 NADP+ in the cytosol. Nitrazepam Microbiota nitroreduction, encoded by 1157013.3.682.peg.

Subsystem: Drug metabolism